Nitrogen metabolism in Carnobacterium maltaromaticum
Subsystem of Carnobacterium_maltaromaticum_S44_bc39__testmultiplegenomes.RAST.fbamodel (TheMEMOLab/SalmonMicrobialGenomeAtlas_SMGA), a genome-scale metabolic model of Carnobacterium maltaromaticum. It holds 3 reactions and 4 genes.
The model file names no subsystems; reactions are grouped by the subsystem or pathway that their identifiers have in BiGG, VMH, KEGG or MetaCyc, so a group may be only a fragment of its pathway.

1. carbonate hydro lyase carbon dioxide forming, EC 4.2.1.1
   H+ + H2CO3 <-> H2O + CO2  (cytosol_0)
   Genes: Carnobacterium_maltaromaticum_S44_bc39__testmultiplegenomes.RAST.CDS.1969 or Carnobacterium_maltaromaticum_S44_bc39__testmultiplegenomes.RAST.CDS.1970 or Carnobacterium_maltaromaticum_S44_bc39__testmultiplegenomes.RAST.CDS.3906 or Carnobacterium_maltaromaticum_S44_bc39__testmultiplegenomes.RAST.CDS.3907

2. carbamate hydro-lyase, EC 3.5.1.110, 4.2.1.104
   2 H+ + Carbamate -> CO2 + NH3  (cytosol_0)
   Genes: unknown gene

3. Ammonia:ferredoxin oxidoreductase, EC 1.7.7.1
   NH3 + 2 H2O + 6 Oxidizedferredoxin -> 8 H+ + 6 Reducedferredoxin + Nitrite  (cytosol_0)
   Genes: unknown gene